A KEGG organism pathway
Organism: Cupriavidus sp. USMAA2-4 (Prokaryotes > Bacteria > Betaproteobacteria > Cupriavidus)
Genes are placed on KEGG's reference pathway by orthology. The organism may not use every step.

## Genes
  BKK79_23810: aspartate racemase [K01779; EC 5.1.1.13]

The pathway described above: Nonribosomal peptide structures - Cupriavidus sp. USMAA2-4
KEGG pathway cuu01054
Class: Metabolism > Metabolism of terpenoids and polyketides
